One subsystem of azospira_genomic (mishakula-group/community_sampling), a genome-scale metabolic model of an organism or community that the file does not name: 12 reactions and 6 genes.
The model file names no subsystems; reactions are grouped by the subsystem or pathway that their identifiers have in BiGG, VMH, KEGG or MetaCyc, so a group may be only a fragment of its pathway.

reaction | equation | compartment | EC | gene rule | PMID
quinone reductase | H+0 [oryzae_c] + NADH0 [oryzae_c] + Menaquinone 70 [oryzae_c] + 0.01 oryzae_rxn05747_oryzae_c0_oryzae_c upper bound [fraction_reaction] -> NAD0 [oryzae_c] + mql70 [oryzae_c] | several | 7.1.1.2, 1.6.5.3 | oryzae_NC_016616_1_2000980_2002539 or oryzae_NC_016616_1_2990838_2991374 | -
NADH dehydrogenase (ubiquinone-8 & 3 protons) (periplasm) | 5 H+0 [oryzae_c] + NADH0 [oryzae_c] + Ubiquinone-80 [oryzae_c] + 0.01 oryzae_NADH16 upper bound [fraction_reaction] <-> NAD0 [oryzae_c] + Ubiquinol-80 [oryzae_c] + 4 H+ [oryzae_p] + 0.01 oryzae_NADH16 lower bound [fraction_reaction] | several | 7.1.1.2, 1.6.5.3 | oryzae_NC_016616_1_2000980_2002539 | -
NADH dehydrogenase (demethylmenaquinone-8 & 3 protons) (periplasm) | NAD0 [oryzae_c] + 3 H+0 [oryzae_e] + 2-Demethylmenaquinol 80 [oryzae_c] + 0.01 oryzae_rxn08974_c0 lower bound [fraction_reaction] -> 4 H+0 [oryzae_c] + NADH0 [oryzae_c] + 2-Demethylmenaquinone 80 [oryzae_c] | several | 7.1.1.2, 1.6.5.3 | oryzae_NC_016616_1_2000980_2002539 | -
quinone reductase | H+0 [oryzae_c] + NADH0 [oryzae_c] + 2-Demethylmenaquinone 80 [oryzae_c] + 0.01 oryzae_rxn08976_oryzae_c0_oryzae_c upper bound [fraction_reaction] -> NAD0 [oryzae_c] + 2-Demethylmenaquinol 80 [oryzae_c] | several | 7.1.1.2, 1.6.5.3 | oryzae_NC_016616_1_2000980_2002539 or oryzae_NC_016616_1_2990838_2991374 | -
NADH dehydrogenase (methylmenaquinone-7 & 4 protons) | 5 H+0 [oryzae_c] + NADH0 [oryzae_c] + methylmenaquinone 70 [oryzae_c] + 0.01 oryzae_rxn13729_c0 upper bound [fraction_reaction] <-> NAD0 [oryzae_c] + 4 H+0 [oryzae_e] + methymenaquinol 70 [oryzae_c] + 0.01 oryzae_rxn13729_c0 lower bound [fraction_reaction] | several | 7.1.1.2, 1.6.5.3 | oryzae_NC_016616_1_2000980_2002539 | -
NADH dehydrogenase (demethylmenaquinone-8 & 2.8 protons) | 4 H+0 [oryzae_c] + NADH0 [oryzae_c] + 2-Demethylmenaquinone 80 [oryzae_c] + 0.01 oryzae_rxn10124_c0 upper bound [fraction_reaction] -> NAD0 [oryzae_c] + 2-Demethylmenaquinol 80 [oryzae_c] + 3 H+ [oryzae_p] | several | 7.1.1.2, 1.6.5.3 | oryzae_NC_016616_1_2000980_2002539 | -
NADH:ubiquinone oxidoreductase | H+0 [oryzae_c] + NADH0 [oryzae_c] + Q0 [oryzae_c] + 0.01 oryzae_rxn06108_oryzae_c0_oryzae_c lower bound [fraction_reaction] -> NAD0 [oryzae_c] + QH20 [oryzae_c] | several | 7.1.1.2, 1.6.5.3 | ((oryzae_NC_016616_1_3242739_3241024 or oryzae_NC_016616_1_3262879_3261683) and oryzae_NC_016616_1_3254496_3253231 and oryzae_NC_016616_1_3259238_3258276) or oryzae_NC_016616_1_2000980_2002539 | -
NADH dehydrogenase (menaquinone-8 & 0 protons) | H+0 [oryzae_c] + NADH0 [oryzae_c] + Menaquinone 80 [oryzae_c] + 0.01 oryzae_rxn08971_oryzae_c0_oryzae_c upper bound [fraction_reaction] -> NAD0 [oryzae_c] + Menaquinol 80 [oryzae_c] | several | 7.1.1.2, 1.6.5.3 | oryzae_NC_016616_1_2000980_2002539 | -
NADH dehydrogenase (menaquinone-8 & 3 protons) (periplasm) | 4 H+0 [oryzae_c] + NADH0 [oryzae_c] + Menaquinone 80 [oryzae_c] -> NAD0 [oryzae_c] + 3 H+0 [oryzae_e] + Menaquinol 80 [oryzae_c] | several | 7.1.1.2, 1.6.5.3 | oryzae_NC_016616_1_2000980_2002539 | - Closed in the default model.
dihydronicotinamide adenine dinucleotide-coenzyme Q reductase | H+0 [oryzae_c] + NADH0 [oryzae_c] + Ubiquinone-80 [oryzae_c] + 0.01 oryzae_rxn08975_oryzae_c0_oryzae_c upper bound [fraction_reaction] -> NAD0 [oryzae_c] + Ubiquinol-80 [oryzae_c] | several | 7.1.1.2, 1.6.5.3 | oryzae_NC_016616_1_2000980_2002539 | -
NADH dehydrogenase (menaquinone-8 & 2 protons) | 3 H+0 [oryzae_c] + NADH0 [oryzae_c] + Menaquinone 80 [oryzae_c] -> NAD0 [oryzae_c] + 2 H+0 [oryzae_e] + Menaquinol 80 [oryzae_c] | several | 7.1.1.2, 1.6.5.3 | oryzae_NC_016616_1_2000980_2002539 | - Closed in the default model.
NADH dehydrogenase (menaquinone-7 & 4 protons) | 5 H+0 [oryzae_c] + NADH0 [oryzae_c] + Menaquinone 70 [oryzae_c] + 0.01 oryzae_rxn13727_c0 upper bound [fraction_reaction] -> NAD0 [oryzae_c] + 4 H+0 [oryzae_e] + mql70 [oryzae_c] | several | 7.1.1.2, 1.6.5.3 | oryzae_NC_016616_1_2000980_2002539 | -

Subsystem: NADH to cytochrome bo oxidase electron transfer I